xh1_transposed_filled_constrained (YahyaFarooqi/AntiGEM): genome-scale metabolic model of Bacillus subtilis subsp. subtilis str. 168
File xh1_transposed_filled_constrained.xml in the GitHub repository YahyaFarooqi/AntiGEM.

The model has 348 reactions, 355 metabolites and 346 genes. Metabolites by compartment: cytosol 334, extracellular space 21.
The model file names no subsystems; reactions are grouped by the subsystem or pathway that their identifiers have in BiGG, VMH, KEGG or MetaCyc, so a group may be only a fragment of its pathway.

Subsystems (reactions, genes):
- Nucleotide Salvage Pathway: 30, 25
- Lipids: 28, 21
- Cofactor and Prosthetic Group Biosynthesis: 24, 24
- Exchange and demand reactions: 18, 0
- Membrane Lipid Metabolism: 17, 10
- Cell Envelope Biosynthesis: 17, 18
- Purine and Pyrimidine Biosynthesis: 16, 15
- Valine, leucine, and isoleucine metabolism: 15, 14
- Tyrosine, Tryptophan, and Phenylalanine Metabolism: 12, 13
- Transport: 11, 15
- Glycolysis / Gluconeogenesis: 10, 14
- Arginine and proline metabolism: 10, 15
- Amino acids and related molecules: 9, 10
- Threonine and Lysine Metabolism: 9, 11
- Cell wall: 9, 13
- Folate Metabolism: 8, 10
- Transport, extracellular: 8, 4
- Methionine Metabolism: 7, 6
- Fatty acid synthesis: 7, 9
- Histidine metabolism: 6, 6
- Fatty Acid Degradation: 5, 9
- Citric Acid Cycle: 5, 10
- Alternate Carbon Metabolism: 5, 4
- Pentose phosphate pathway: 5, 4
- Alanine and Aspartate Metabolism: 4, 6
- Glycine and Serine Metabolism: 4, 4
- Nucleotides and nucleic acids: 4, 6
- Membrane bioenergetics: 3, 10
- Valine, leucine and isoleucine degradation: 3, 4
- Pyruvate metabolism: 2, 2
- Coenzymes and prosthetic groups: 2, 2
- Biomass and maintenance functions: 2, 0
- Oxidative Phosphorylation: 2, 12
- Nucleotide Metabolism: 2, 2
- Purine metabolism: 2, 2
- Terpenoid backbone biosynthesis: 2, 0
- Teichoic acid biosynthesis: 2, 3
- Glutamate metabolism: 2, 3
- Anaplerotic Reactions: 2, 2
- Ubiquinone and other terpenoid-quinone biosynthesis: 1, 1
- Methane metabolism: 1, 4
- Fructose and mannose metabolism: 1, 2
- Carbohydrate Metabolism: 1, 1
- Sulfur metabolism: 1, 1
- Alternate Carbon, Butanediol Metabolism: 1, 7
- Purine metabolism (De novo): 1, 2
- Glycerolipid metabolism: 1, 2
- ROS Detoxification: 1, 3
- Cholesterol metabolism: 1, 0
- Folate biosynthesis: 1, 1
- Butanoate metabolism: 1, 0
- Glycerophospholipid metabolism: 1, 1
- Pyrimidine metabolism: 1, 1
- Nucleotides: 1, 1
- Carbohydrates and related molecules: 1, 3
- Phosphate and sulfur: 1, 2
- Aminosugars metabolism: 1, 2
- Glyoxylate and dicarboxylate metabolism: 1, 3

Biomass reaction B subtilis biomass  demand: 0.000367 10-Formyltetrahydrofolate + 0.266902 L-Alanine + 0.00467 AMP + 0.193021 L-Arginine + 0.147987 L-Asparagine + 0.148014 L-Aspartate + 105.053 ATP + 0.003205 Calcium + 5e-06 Cardiolipin B subtilis + 0.000251 CDP + 0.001042 CMP + 0.038902 CTP + 0.05699 L-Cysteine + 0.00011 Diglucosyl 1 2 diacylglycerol + 0.022982 DATP + 0.01738 DCTP + 0.017398 DGTP + 0.022899 DTTP + 0.00345 Iron (Fe3+) + 0.00018 GDP + 0.260335 L-Glutamine + 0.260378 L-Glutamate + 0.408288 Glycine + 0.000503 GMP + 0.003624 Glycerol teichoic acid n45 unlinked unsubstituted + 0.002347 Glycerol teichoic acid n45 unlinked D ala substituted + 0.001819 Glycerol teichoic acid n45 unlinked glucose substituted + 0.062667 GTP + 105 H2O + 0.081739 L-Histidine + 0.269905 L-Isoleucine + 0.706312 Potassium + 0.346445 L-Leucine + 7e-06 Lipoteichoic acid n24 linked glucose substituted + 6e-06 Lipoteichoic acid n24 linked N acetyl D glucosamine + 1.8e-05 Lipoteichoic acid n24 linked D alanine substituted + 1.5e-05 Lipoteichoic acid n24 linked unsubstituted + 0.323093 L-Lysine + 2.2e-05 Lysylphophatidylglycerol + 8.6e-05 Monoglucosyl 1 2 diacylglycerol + 0.113326 L-Methionine + 0.101714 Magnesium + 0.000266 Menaquinol 7 + 0.016164 Nicotinamide adenine dinucleotide + 0.000934 Nicotinamide adenine dinucleotide phosphate + 0.000216 Nicotinamide adenine dinucleotide phosphate - reduced + 0.101817 Peptidoglycan subunit of Bacillus subtilis + 0.000176 Phosphatidylglycerol B subtils + 0.175939 L-Phenylalanine + 0.000918 Diphosphate + 0.160642 L-Proline + 0.00056 Phosphatidylethanolamine B subtilis + 0.216213 L-Serine + 6.6e-05 Triglucosyl 1 2 diacylglycerol + 0.003112 Minor teichoic acid acetylgalactosamine glucose phosphate n30 + 0.186317 L-Threonine + 0.054336 L-Tryptophan + 0.110824 L-Tyrosine + 0.041501 UTP + 0.306734 L-Valine => 104.997 ADP + 105 H+ + 104.986 Phosphate